One subsystem of Lactobacillus_coryniformis_subsp_coryniformis_CECT_5711 (opencobra/cobratoolbox), a genome-scale metabolic model of Loigolactobacillus coryniformis: 4 reactions and 5 genes.

reaction | equation | compartment | EC | gene rule | PMID
Dimethylallyltranstransferase | Dimethylallyl diphosphate + Isopentenyl diphosphate → Geranyl diphosphate + Diphosphate | cytosol | 2.5.1.1 | unknown gene and g.25201.CDS.109 and unknown genes | -
Geranyltranstransferase | Geranyl diphosphate + Isopentenyl diphosphate → Farnesyl diphosphate + Diphosphate | cytosol | 2.5.1.10 | g.25201.CDS.109 and unknown genes | -
Farnesyltranstransferase | Farnesyl diphosphate + Isopentenyl diphosphate → 2-trans,6-trans,10-trans-geranylgeranyl diphosphate(3-) + Diphosphate | cytosol | 2.5.1.29 | (g.25201.CDS.1838 or g.25201.CDS.1817) or g.25201.CDS.1697 | -
Farnesyltranstransferase (Trans, Trans, Cis-Geranylgeranyl Diphosphate-Generating) | Farnesyl diphosphate + Isopentenyl diphosphate → Diphosphate + trans,trans,cis-Geranylgeranyl diphosphate | cytosol | 2.5.1.- | g.25201.CDS.611 | -

Subsystem: Cholesterol metabolism